One subsystem of ecModel (SysBioChalmers/EnzymeConstrained_humanModels), a genome-scale metabolic model of Homo sapiens: 139 reactions and 37 genes.

1. HMR_4191, EC 4.1.1.19
   arginine + H+ → agmatine + CO2  (mitochondria)
   Genes: AZIN2

2. (No1)
   agmatine [mitochondria] + H2O [mitochondria] + 9.2593e-05 prot_Q9BSE5 [extracellular] → putrescine [mitochondria] + urea [mitochondria]
   Genes: AGMAT

3. HMR_8607
   4-methylthio-2-oxobutanoic acid + glutamine + 2 H+ → glutamate + methionine  (cytosol)

4. (No1)
   arginine [cytosol] + H2O [cytosol] + 2.4539e-07 prot_P78540 [extracellular] → ornithine [cytosol] + urea [cytosol]
   Genes: ARG2

5. (No1)
   H+ [cytosol] + ornithine [cytosol] + 3.5704e-06 prot_P11926 [extracellular] → CO2 [cytosol] + putrescine [cytosol]
   Genes: ODC1

6. (No1)
   putrescine [cytosol] + S-adenosylmethioninamine [cytosol] + 0.0001462 prot_P19623 [extracellular] → 5-methylthioadenosine [cytosol] + H+ [cytosol] + spermidine [cytosol]
   Genes: SRM

7. (No1)
   5-methylthioadenosine [cytosol] + Pi [cytosol] + 4.7081e-05 prot_Q13126 [extracellular] → adenine [cytosol] + methylthioribose-1p [cytosol]
   Genes: MTAP

8. (arm)
   S-adenosylmethioninamine + spermidine → pmet_HMR_4077  (cytosol)
   Genes: SMS or SRM

9. (No1)
   pmet_HMR_4077 [cytosol] + 8.6806e-06 prot_P52788 [extracellular] → 5-methylthioadenosine [cytosol] + H+ [cytosol] + spermine [cytosol]
   Genes: SMS

10. (reversible) (arm)
   acetyl-CoA + spermine → pmet_HMR_6929_REV  (cytosol)
   Genes: SAT1 or SAT2

11. (reversible) (No1)
   5.5556e-05 prot_P21673 [extracellular] + pmet_HMR_6929_REV [cytosol] → CoA [cytosol] + H+ [cytosol] + N1-acetylspermine [cytosol]
   Genes: SAT1

12. (reversible)
   acetyl-CoA + N1-acetylspermine → CoA + H+ + N1,N12-diacetylspermine  (cytosol)

13. HMR_6956
   CoA + H+ + N1,N12-diacetylspermine → acetyl-CoA + N1-acetylspermine  (cytosol)

14. (arm)
   acetyl-CoA + putrescine → pmet_HMR_8603  (cytosol)
   Genes: SAT1 or SAT2

15. (No1)
   0.00032375 prot_P21673 [extracellular] + pmet_HMR_8603 [cytosol] → CoA [cytosol] + H+ [cytosol] + N-acetylputrescine [cytosol]
   Genes: SAT1

16. (No1)
   H2O [cytosol] + N-acetylputrescine [cytosol] + O2 [cytosol] + 5.144e-05 prot_P21397 [extracellular] → H+ [cytosol] + H2O2 [cytosol] + N4-acetylaminobutanal [cytosol] + NH3 [cytosol]
   Genes: MAOA

17. (arm)
   H2O + N4-acetylaminobutanal + NAD+ → pmet_HMR_8605  (cytosol)
   Genes: ALDH3A2 or ALDH2 or ALDH1B1 or ALDH9A1 or ALDH7A1

18. (No1)
   7.9365e-05 prot_P51648 [extracellular] + pmet_HMR_8605 [cytosol] → 4-acetamidobutanoate [cytosol] + 2 H+ [cytosol] + NADH [cytosol]
   Genes: ALDH3A2

19. (No2)
   7.9365e-05 prot_P05091 [extracellular] + pmet_HMR_8605 [cytosol] → 4-acetamidobutanoate [cytosol] + 2 H+ [cytosol] + NADH [cytosol]
   Genes: ALDH2

20. (No3)
   7.9365e-05 prot_P30837 [extracellular] + pmet_HMR_8605 [cytosol] → 4-acetamidobutanoate [cytosol] + 2 H+ [cytosol] + NADH [cytosol]
   Genes: ALDH1B1

21. (No4)
   7.9365e-05 prot_P49189 [extracellular] + pmet_HMR_8605 [cytosol] → 4-acetamidobutanoate [cytosol] + 2 H+ [cytosol] + NADH [cytosol]
   Genes: ALDH9A1

22. (No5)
   7.9365e-05 prot_P49419 [extracellular] + pmet_HMR_8605 [cytosol] → 4-acetamidobutanoate [cytosol] + 2 H+ [cytosol] + NADH [cytosol]
   Genes: ALDH7A1

23. (No2)
   0.00032375 prot_Q96F10 [extracellular] + pmet_HMR_8603 [cytosol] → CoA [cytosol] + H+ [cytosol] + N-acetylputrescine [cytosol]
   Genes: SAT2

24. (reversible) (arm)
   acetyl-CoA + spermidine → pmet_HMR_6938_REV  (cytosol)
   Genes: SAT1 or SAT2

25. (reversible) (No1)
   3.1928e-05 prot_P21673 [extracellular] + pmet_HMR_6938_REV [cytosol] → CoA [cytosol] + H+ [cytosol] + N1-acetylspermidine [cytosol]
   Genes: SAT1

26. (arm)
   CoA + H+ + N1-acetylspermidine → pmet_HMR_6938  (cytosol)
   Genes: SAT1 or SAT2

27. (No1)
   4.9383e-06 prot_P21673 [extracellular] + pmet_HMR_6938 [cytosol] → acetyl-CoA [cytosol] + spermidine [cytosol]
   Genes: SAT1

28. (reversible) (No1)
   NAD+ [cytosol] + spermidine [cytosol] + 0.018519 prot_P49366 [extracellular] → dehydrospermidine [cytosol] + H+ [cytosol] + NADH [cytosol]
   Genes: DHPS

29. (No1)
   dehydrospermidine [cytosol] + H+ [cytosol] + NADH [cytosol] + 0.005848 prot_P49366 [extracellular] → NAD+ [cytosol] + spermidine [cytosol]
   Genes: DHPS

30. (reversible) (No1)
   dehydrospermidine [cytosol] + 0.005848 prot_P49366 [extracellular] → 1,3-diaminopropane [cytosol] + 1-pyrroline [cytosol]
   Genes: DHPS

31. (No1)
   1,3-diaminopropane [cytosol] + 1-pyrroline [cytosol] + 0.005848 prot_P49366 [extracellular] → dehydrospermidine [cytosol]
   Genes: DHPS

32. (No2)
   4.9383e-06 prot_Q96F10 [extracellular] + pmet_HMR_6938 [cytosol] → acetyl-CoA [cytosol] + spermidine [cytosol]
   Genes: SAT2

33. (arm)
   H2O + N1-acetylspermidine + O2 → pmet_HMR_6961  (cytosol)
   Genes: SMOX or PAOX

34. (No1)
   4.0611e-07 prot_Q9NWM0 [extracellular] + pmet_HMR_6961 [cytosol] → acetamidopropanal [cytosol] + H2O2 [cytosol] + putrescine [cytosol]
   Genes: SMOX

35. (No1)
   H2O [cytosol] + O2 [cytosol] + putrescine [cytosol] + 2.5253e-06 prot_O75106 [extracellular] → 4-aminobutanal [cytosol] + H+ [cytosol] + H2O2 [cytosol] + NH3 [cytosol]
   Genes: AOC2

36. (No2)
   1.8519e-05 prot_Q6QHF9 [extracellular] + pmet_HMR_6961 [cytosol] → acetamidopropanal [cytosol] + H2O2 [cytosol] + putrescine [cytosol]
   Genes: PAOX

37. (reversible) (No2)
   3.1928e-05 prot_Q96F10 [extracellular] + pmet_HMR_6938_REV [cytosol] → CoA [cytosol] + H+ [cytosol] + N1-acetylspermidine [cytosol]
   Genes: SAT2

38. (arm)
   CoA + H+ + N1-acetylspermine → pmet_HMR_6929  (cytosol)
   Genes: SAT1 or SAT2

39. (No1)
   0.0023148 prot_P21673 [extracellular] + pmet_HMR_6929 [cytosol] → acetyl-CoA [cytosol] + spermine [cytosol]
   Genes: SAT1

40. (No2)
   0.0023148 prot_Q96F10 [extracellular] + pmet_HMR_6929 [cytosol] → acetyl-CoA [cytosol] + spermine [cytosol]
   Genes: SAT2

41. (arm)
   H2O + N1-acetylspermine + O2 → pmet_HMR_6958  (cytosol)
   Genes: SMOX or PAOX

42. (No1)
   pmet_HMR_6958 [cytosol] + 0.00099206 prot_Q9NWM0 [extracellular] → acetamidopropanal [cytosol] + H2O2 [cytosol] + spermidine [cytosol]
   Genes: SMOX

43. (No2)
   pmet_HMR_6958 [cytosol] + 8.7627e-06 prot_Q6QHF9 [extracellular] → acetamidopropanal [cytosol] + H2O2 [cytosol] + spermidine [cytosol]
   Genes: PAOX

44. (arm)
   H2O + N1,N12-diacetylspermine + O2 → pmet_HMR_6963  (cytosol)
   Genes: SMOX or PAOX

45. (No1)
   3.6792e-05 prot_Q9NWM0 [extracellular] + pmet_HMR_6963 [cytosol] → acetamidopropanal [cytosol] + H2O2 [cytosol] + N1-acetylspermidine [cytosol]
   Genes: SMOX

46. (No2)
   8.7627e-06 prot_Q6QHF9 [extracellular] + pmet_HMR_6963 [cytosol] → acetamidopropanal [cytosol] + H2O2 [cytosol] + N1-acetylspermidine [cytosol]
   Genes: PAOX

47. (reversible) (No2)
   5.5556e-05 prot_Q96F10 [extracellular] + pmet_HMR_6929_REV [cytosol] → CoA [cytosol] + H+ [cytosol] + N1-acetylspermine [cytosol]
   Genes: SAT2

48. (No2)
   0.0001462 prot_P19623 [extracellular] + pmet_HMR_4077 [cytosol] → 5-methylthioadenosine [cytosol] + H+ [cytosol] + spermine [cytosol]
   Genes: SRM

49. (reversible) (No1)
   acetate [cytosol] + ornithine [cytosol] + 1.5694e-06 prot_Q03154 [extracellular] → H2O [cytosol] + N-acetylornithine [cytosol]
   Genes: ACY1

50. (No1)
   H2O [cytosol] + N-acetylornithine [cytosol] + 1.5694e-06 prot_Q03154 [extracellular] → acetate [cytosol] + ornithine [cytosol]
   Genes: ACY1

51. (No1)
   CO2 [mitochondria] + H2O [mitochondria] + 6.6138e-11 prot_Q9Y2D0 [extracellular] → H+ [mitochondria] + HCO3- [mitochondria]
   Genes: CA5B

52. (No1)
   H+ [cytosol] + SAM [cytosol] + 1.0265e-06 prot_P17707 [extracellular] → CO2 [cytosol] + S-adenosylmethioninamine [cytosol]
   Genes: AMD1

53. (No1)
   H+ + ornithine + 3.5704e-06 prot_P11926 → CO2 + putrescine  (extracellular)
   Genes: ODC1

54. (No1)
   arginine [mitochondria] + H2O [mitochondria] + 2.4539e-07 prot_P78540 [extracellular] → ornithine [mitochondria] + urea [mitochondria]
   Genes: ARG2

55. (No1)
   AKG [mitochondria] + ornithine [mitochondria] + 2.8534e-06 prot_P04181 [extracellular] → glutamate [mitochondria] + L-glutamate 5-semialdehyde [mitochondria]
   Genes: OAT

56. (No1)
   glutamate [mitochondria] + 2 H+ [mitochondria] + NADH [mitochondria] + 2.3148e-05 prot_P30038 [extracellular] → H2O [mitochondria] + L-glutamate 5-semialdehyde [mitochondria] + NAD+ [mitochondria]
   Genes: ALDH4A1

57. (reversible) (No1)
   H2O [mitochondria] + L-glutamate 5-semialdehyde [mitochondria] + NAD+ [mitochondria] + 2.3148e-05 prot_P30038 [extracellular] → glutamate [mitochondria] + 2 H+ [mitochondria] + NADH [mitochondria]
   Genes: ALDH4A1

58. (No1)
   ATP [mitochondria] + glutamate [mitochondria] + 3.1271e-06 prot_P54886 [extracellular] → ADP [mitochondria] + glutamyl-5-phosphate [mitochondria]
   Genes: ALDH18A1

59. (No1)
   glutamyl-5-phosphate [mitochondria] + H+ [mitochondria] + NADPH [mitochondria] + 3.1271e-06 prot_P54886 [extracellular] → L-glutamate 5-semialdehyde [mitochondria] + NADP+ [mitochondria] + Pi [mitochondria]
   Genes: ALDH18A1

60. (reversible) (No1)
   glutamate [mitochondria] + L-glutamate 5-semialdehyde [mitochondria] + 2.8534e-06 prot_P04181 [extracellular] → AKG [mitochondria] + ornithine [mitochondria]
   Genes: OAT

61. (arm)
   AKG + O2 + proline → pmet_HMR_4777  (mitochondria)
   Genes: P4HA2 or P4HA1

62. (No1)
   3.5613e-05 prot_O15460 [extracellular] + pmet_HMR_4777 [mitochondria] → CO2 [mitochondria] + succinate [mitochondria] + trans-4-hydroxy-L-proline [mitochondria]
   Genes: P4HA2

63. (arm)
   NAD+ + trans-4-hydroxy-L-proline → pmet_HMR_4779  (mitochondria)
   Genes: PYCR3 or PYCR2 or PYCR1

64. (No1)
   1.2742e-06 prot_Q53H96 [extracellular] + pmet_HMR_4779 [mitochondria] → 2 H+ [mitochondria] + L-1-pyrroline-3-hydroxy-5-carboxylate [mitochondria] + NADH [mitochondria]
   Genes: PYCR3

65. (No1)
   2 H2O [mitochondria] + L-1-pyrroline-3-hydroxy-5-carboxylate [mitochondria] + NAD+ [mitochondria] + 2.3148e-05 prot_P30038 [extracellular] → H+ [mitochondria] + L-erythro-4-hydroxyglutamate [mitochondria] + NADH [mitochondria]
   Genes: ALDH4A1

66. (arm)
   AKG + L-erythro-4-hydroxyglutamate → pmet_HMR_4786  (mitochondria)
   Genes: GOT1 or GOT2

67. (No1)
   8.6266e-07 prot_P17174 [extracellular] + pmet_HMR_4786 [mitochondria] → 4-hydroxy-2-oxoglutarate [mitochondria] + glutamate [mitochondria]
   Genes: GOT1

68. (No2)
   6.3131e-07 prot_P00505 [extracellular] + pmet_HMR_4786 [mitochondria] → 4-hydroxy-2-oxoglutarate [mitochondria] + glutamate [mitochondria]
   Genes: GOT2

69. (No1)
   2 H+ [mitochondria] + L-erythro-4-hydroxyglutamate [mitochondria] + NADH [mitochondria] + 2.3148e-05 prot_P30038 [extracellular] → H2O [mitochondria] + L-4-hydroxyglutamate semialdehyde [mitochondria] + NAD+ [mitochondria]
   Genes: ALDH4A1

70. (reversible) (No1)
   L-4-hydroxyglutamate semialdehyde [mitochondria] + 2.3148e-05 prot_P30038 [extracellular] → H+ [mitochondria] + H2O [mitochondria] + L-1-pyrroline-3-hydroxy-5-carboxylate [mitochondria]
   Genes: ALDH4A1

71. (No1)
   2 H2O [mitochondria] + L-1-pyrroline-3-hydroxy-5-carboxylate [mitochondria] + NADP+ [mitochondria] + 9.2593e-05 prot_P30038 [extracellular] → H+ [mitochondria] + L-erythro-4-hydroxyglutamate [mitochondria] + NADPH [mitochondria]
   Genes: ALDH4A1

72. (No1)
   L-erythro-4-hydroxyglutamate [mitochondria] + OAA [mitochondria] + 6.3131e-07 prot_P00505 [extracellular] → 4-hydroxy-2-oxoglutarate [mitochondria] + aspartate [mitochondria]
   Genes: GOT2

73. (No1)
   H+ [mitochondria] + H2O [mitochondria] + L-1-pyrroline-3-hydroxy-5-carboxylate [mitochondria] + 2.3148e-05 prot_P30038 [extracellular] → L-4-hydroxyglutamate semialdehyde [mitochondria]
   Genes: ALDH4A1

74. (reversible) (No1)
   H2O [mitochondria] + L-4-hydroxyglutamate semialdehyde [mitochondria] + NAD+ [mitochondria] + 2.3148e-05 prot_P30038 [extracellular] → 2 H+ [mitochondria] + L-erythro-4-hydroxyglutamate [mitochondria] + NADH [mitochondria]
   Genes: ALDH4A1

75. (No2)
   1.2742e-06 prot_Q96C36 [extracellular] + pmet_HMR_4779 [mitochondria] → 2 H+ [mitochondria] + L-1-pyrroline-3-hydroxy-5-carboxylate [mitochondria] + NADH [mitochondria]
   Genes: PYCR2

76. (No3)
   1.2742e-06 prot_P32322 [extracellular] + pmet_HMR_4779 [mitochondria] → 2 H+ [mitochondria] + L-1-pyrroline-3-hydroxy-5-carboxylate [mitochondria] + NADH [mitochondria]
   Genes: PYCR1

77. (arm)
   NADP+ + trans-4-hydroxy-L-proline → pmet_HMR_4781  (mitochondria)
   Genes: PYCR3 or PYCR2 or PYCR1

78. (No1)
   5.0505e-06 prot_Q53H96 [extracellular] + pmet_HMR_4781 [mitochondria] → 2 H+ [mitochondria] + L-1-pyrroline-3-hydroxy-5-carboxylate [mitochondria] + NADPH [mitochondria]
   Genes: PYCR3

79. (No2)
   5.0505e-06 prot_Q96C36 [extracellular] + pmet_HMR_4781 [mitochondria] → 2 H+ [mitochondria] + L-1-pyrroline-3-hydroxy-5-carboxylate [mitochondria] + NADPH [mitochondria]
   Genes: PYCR2

80. (No3)
   5.0505e-06 prot_P32322 [extracellular] + pmet_HMR_4781 [mitochondria] → 2 H+ [mitochondria] + L-1-pyrroline-3-hydroxy-5-carboxylate [mitochondria] + NADPH [mitochondria]
   Genes: PYCR1

81. (No2)
   3.5613e-05 prot_P13674 [extracellular] + pmet_HMR_4777 [mitochondria] → CO2 [mitochondria] + succinate [mitochondria] + trans-4-hydroxy-L-proline [mitochondria]
   Genes: P4HA1

82. (reversible) (No1)
   L-glutamate 5-semialdehyde [mitochondria] + 3.9683e-05 prot_P30038 [extracellular] → 1-pyrroline-5-carboxylate [mitochondria] + H+ [mitochondria] + H2O [mitochondria]
   Genes: ALDH4A1

83. (No1)
   1-pyrroline-5-carboxylate [mitochondria] + H+ [mitochondria] + H2O [mitochondria] + 0.00018519 prot_P30038 [extracellular] → L-glutamate 5-semialdehyde [mitochondria]
   Genes: ALDH4A1

84. (arm)
   1-pyrroline-5-carboxylate + 2 H+ + NADH → pmet_HMR_3837  (mitochondria)
   Genes: PYCR3 or PYCR2 or PYCR1

85. (No1)
   1.2742e-06 prot_Q53H96 [extracellular] + pmet_HMR_3837 [mitochondria] → NAD+ [mitochondria] + proline [mitochondria]
   Genes: PYCR3

86. (No2)
   1.2742e-06 prot_Q96C36 [extracellular] + pmet_HMR_3837 [mitochondria] → NAD+ [mitochondria] + proline [mitochondria]
   Genes: PYCR2

87. (No3)
   1.2742e-06 prot_P32322 [extracellular] + pmet_HMR_3837 [mitochondria] → NAD+ [mitochondria] + proline [mitochondria]
   Genes: PYCR1

88. (arm)
   1-pyrroline-5-carboxylate + 2 H+ + NADPH → pmet_HMR_8609  (mitochondria)
   Genes: PYCR3 or PYCR2 or PYCR1

89. (No1)
   3.7538e-06 prot_Q53H96 [extracellular] + pmet_HMR_8609 [mitochondria] → NADP+ [mitochondria] + proline [mitochondria]
   Genes: PYCR3

90. (No2)
   3.7538e-06 prot_Q96C36 [extracellular] + pmet_HMR_8609 [mitochondria] → NADP+ [mitochondria] + proline [mitochondria]
   Genes: PYCR2

91. (No3)
   3.7538e-06 prot_P32322 [extracellular] + pmet_HMR_8609 [mitochondria] → NADP+ [mitochondria] + proline [mitochondria]
   Genes: PYCR1

92. (No1)
   FAD [mitochondria] + sarcosine [mitochondria] + THF [mitochondria] + 0.0042735 prot_Q9UL12 [extracellular] → 5,10-methylene-THF [mitochondria] + FADH2 [mitochondria] + glycine [mitochondria]
   Genes: SARDH

93. HMR_6957
   CoA + H+ + N1,N12-diacetylspermine → acetyl-CoA + N1-acetylspermine  (peroxisome)

94. (reversible)
   acetyl-CoA + N1-acetylspermine → CoA + H+ + N1,N12-diacetylspermine  (peroxisome)

95. (arm)
   H2O + N1,N12-diacetylspermine + O2 → pmet_HMR_6964  (peroxisome)
   Genes: SMOX or PAOX

96. (No1)
   3.6792e-05 prot_Q9NWM0 [extracellular] + pmet_HMR_6964 [peroxisome] → acetamidopropanal [peroxisome] + H2O2 [peroxisome] + N1-acetylspermidine [peroxisome]
   Genes: SMOX

97. (arm)
   CoA + H+ + N1-acetylspermidine → pmet_HMR_6939  (peroxisome)
   Genes: SAT1 or SAT2

98. (No1)
   4.9383e-06 prot_P21673 [extracellular] + pmet_HMR_6939 [peroxisome] → acetyl-CoA [peroxisome] + spermidine [peroxisome]
   Genes: SAT1

99. (reversible) (arm)
   acetyl-CoA + spermine → pmet_HMR_6930_REV  (peroxisome)
   Genes: SAT1 or SAT2

100. (reversible) (No1)
   5.5556e-05 prot_P21673 [extracellular] + pmet_HMR_6930_REV [peroxisome] → CoA [peroxisome] + H+ [peroxisome] + N1-acetylspermine [peroxisome]
   Genes: SAT1

101. (arm)
   CoA + H+ + N1-acetylspermine → pmet_HMR_6930  (peroxisome)
   Genes: SAT1 or SAT2

102. (No1)
   0.0023148 prot_P21673 [extracellular] + pmet_HMR_6930 [peroxisome] → acetyl-CoA [peroxisome] + spermine [peroxisome]
   Genes: SAT1

103. (reversible) (arm)
   acetyl-CoA + spermidine → pmet_HMR_6939_REV  (peroxisome)
   Genes: SAT1 or SAT2

104. (reversible) (No1)
   3.1928e-05 prot_P21673 [extracellular] + pmet_HMR_6939_REV [peroxisome] → CoA [peroxisome] + H+ [peroxisome] + N1-acetylspermidine [peroxisome]
   Genes: SAT1

105. (reversible) (No2)
   3.1928e-05 prot_Q96F10 [extracellular] + pmet_HMR_6939_REV [peroxisome] → CoA [peroxisome] + H+ [peroxisome] + N1-acetylspermidine [peroxisome]
   Genes: SAT2

106. (No2)
   0.0023148 prot_Q96F10 [extracellular] + pmet_HMR_6930 [peroxisome] → acetyl-CoA [peroxisome] + spermine [peroxisome]
   Genes: SAT2

107. (arm)
   H2O + N1-acetylspermine + O2 → pmet_HMR_6959  (peroxisome)
   Genes: SMOX or PAOX

108. (No1)
   0.00099206 prot_Q9NWM0 [extracellular] + pmet_HMR_6959 [peroxisome] → acetamidopropanal [peroxisome] + H2O2 [peroxisome] + spermidine [peroxisome]
   Genes: SMOX

109. (No2)
   8.7627e-06 prot_Q6QHF9 [extracellular] + pmet_HMR_6959 [peroxisome] → acetamidopropanal [peroxisome] + H2O2 [peroxisome] + spermidine [peroxisome]
   Genes: PAOX

110. (reversible) (No2)
   5.5556e-05 prot_Q96F10 [extracellular] + pmet_HMR_6930_REV [peroxisome] → CoA [peroxisome] + H+ [peroxisome] + N1-acetylspermine [peroxisome]
   Genes: SAT2

111. (No2)
   4.9383e-06 prot_Q96F10 [extracellular] + pmet_HMR_6939 [peroxisome] → acetyl-CoA [peroxisome] + spermidine [peroxisome]
   Genes: SAT2

112. (No2)
   8.7627e-06 prot_Q6QHF9 [extracellular] + pmet_HMR_6964 [peroxisome] → acetamidopropanal [peroxisome] + H2O2 [peroxisome] + N1-acetylspermidine [peroxisome]
   Genes: PAOX

113. (No1)
   1-pyrroline-5-carboxylate [cytosol] + H+ [cytosol] + H2O [cytosol] + 0.00018519 prot_P30038 [extracellular] → L-glutamate 5-semialdehyde [cytosol]
   Genes: ALDH4A1

114. (reversible) (No1)
   L-glutamate 5-semialdehyde [cytosol] + 3.9683e-05 prot_P30038 [extracellular] → 1-pyrroline-5-carboxylate [cytosol] + H+ [cytosol] + H2O [cytosol]
   Genes: ALDH4A1

115. (arm)
   1-pyrroline-5-carboxylate + 2 H+ + NADPH → pmet_HMR_3833  (cytosol)
   Genes: PYCR3 or PYCR2 or PYCR1

116. (No1)
   pmet_HMR_3833 [cytosol] + 3.7538e-06 prot_Q53H96 [extracellular] → NADP+ [cytosol] + proline [cytosol]
   Genes: PYCR3

117. (arm)
   AKG + O2 + proline → pmet_HMR_4776  (cytosol)
   Genes: P4HA2 or P4HA1

118. (No1)
   pmet_HMR_4776 [cytosol] + 3.5613e-05 prot_O15460 [extracellular] → CO2 [cytosol] + succinate [cytosol] + trans-4-hydroxy-L-proline [cytosol]
   Genes: P4HA2

119. (arm)
   NAD+ + trans-4-hydroxy-L-proline → pmet_HMR_4778  (cytosol)
   Genes: PYCR3 or PYCR2 or PYCR1

120. (No1)
   1.2742e-06 prot_Q53H96 [extracellular] + pmet_HMR_4778 [cytosol] → 2 H+ [cytosol] + L-1-pyrroline-3-hydroxy-5-carboxylate [cytosol] + NADH [cytosol]
   Genes: PYCR3

121. (No2)
   1.2742e-06 prot_Q96C36 [extracellular] + pmet_HMR_4778 [cytosol] → 2 H+ [cytosol] + L-1-pyrroline-3-hydroxy-5-carboxylate [cytosol] + NADH [cytosol]
   Genes: PYCR2

122. (No3)
   1.2742e-06 prot_P32322 [extracellular] + pmet_HMR_4778 [cytosol] → 2 H+ [cytosol] + L-1-pyrroline-3-hydroxy-5-carboxylate [cytosol] + NADH [cytosol]
   Genes: PYCR1

123. (arm)
   NADP+ + trans-4-hydroxy-L-proline → pmet_HMR_4780  (cytosol)
   Genes: PYCR3 or PYCR2 or PYCR1

124. (No1)
   5.0505e-06 prot_Q53H96 [extracellular] + pmet_HMR_4780 [cytosol] → 2 H+ [cytosol] + L-1-pyrroline-3-hydroxy-5-carboxylate [cytosol] + NADPH [cytosol]
   Genes: PYCR3

125. (No2)
   5.0505e-06 prot_Q96C36 [extracellular] + pmet_HMR_4780 [cytosol] → 2 H+ [cytosol] + L-1-pyrroline-3-hydroxy-5-carboxylate [cytosol] + NADPH [cytosol]
   Genes: PYCR2

126. (No3)
   5.0505e-06 prot_P32322 [extracellular] + pmet_HMR_4780 [cytosol] → 2 H+ [cytosol] + L-1-pyrroline-3-hydroxy-5-carboxylate [cytosol] + NADPH [cytosol]
   Genes: PYCR1

127. (No2)
   pmet_HMR_4776 [cytosol] + 3.5613e-05 prot_P13674 [extracellular] → CO2 [cytosol] + succinate [cytosol] + trans-4-hydroxy-L-proline [cytosol]
   Genes: P4HA1

128. (No2)
   pmet_HMR_3833 [cytosol] + 3.7538e-06 prot_Q96C36 [extracellular] → NADP+ [cytosol] + proline [cytosol]
   Genes: PYCR2

129. (No3)
   pmet_HMR_3833 [cytosol] + 3.7538e-06 prot_P32322 [extracellular] → NADP+ [cytosol] + proline [cytosol]
   Genes: PYCR1

130. (arm)
   1-pyrroline-5-carboxylate + 2 H+ + NADH → pmet_HMR_3835  (cytosol)
   Genes: PYCR3 or PYCR2 or PYCR1

131. (No1)
   1.2742e-06 prot_Q53H96 [extracellular] + pmet_HMR_3835 [cytosol] → NAD+ [cytosol] + proline [cytosol]
   Genes: PYCR3

132. (No2)
   1.2742e-06 prot_Q96C36 [extracellular] + pmet_HMR_3835 [cytosol] → NAD+ [cytosol] + proline [cytosol]
   Genes: PYCR2

133. (No3)
   1.2742e-06 prot_P32322 [extracellular] + pmet_HMR_3835 [cytosol] → NAD+ [cytosol] + proline [cytosol]
   Genes: PYCR1

134. (No1)
   creatine [cytosol] + H+ [cytosol] + SAH [cytosol] + 7.3099e-05 prot_Q14353 [extracellular] → guanidinoacetate [cytosol] + SAM [cytosol]
   Genes: GAMT

135. (reversible) (No1)
   guanidinoacetate [cytosol] + SAM [cytosol] + 0.0034294 prot_Q14353 [extracellular] → creatine [cytosol] + H+ [cytosol] + SAH [cytosol]
   Genes: GAMT

136. (No1)
   4-aminobutyrate [cytosol] + ATP [cytosol] + histidine [cytosol] + 5.9577e-05 prot_A5YM72 [extracellular] → AMP [cytosol] + 2 H+ [cytosol] + homocarnosine [cytosol] + PPi [cytosol]
   Genes: CARNS1

137. (No1)
   H+ [cytosol] + H2O [cytosol] + homocarnosine [cytosol] + 4.4803e-06 prot_Q96KP4 [extracellular] → 4-aminobutyrate [cytosol] + histidine [cytosol]
   Genes: CNDP2

138. (No1)
   ADP [mitochondria] + creatine-phosphate [mitochondria] + H+ [mitochondria] + 5.7475e-07 prot_P12277 [extracellular] → ATP [mitochondria] + creatine [mitochondria]
   Genes: CKB

139. (reversible) (No1)
   ATP [mitochondria] + creatine [mitochondria] + 6.6613e-07 prot_P12277 [extracellular] → ADP [mitochondria] + creatine-phosphate [mitochondria] + H+ [mitochondria]
   Genes: CKB

Genes: AZIN2, ALDH4A1, OAT, ARG2, PYCR3, PYCR2, PYCR1, ALDH18A1, CA5B, AMD1, SRM, SMS, ODC1, AGMAT, GAMT, CARNS1, CNDP2, P4HA2, P4HA1, GOT1, GOT2, MTAP, SAT1, SAT2, SMOX, PAOX, DHPS, ACY1, CKB, SARDH, MAOA, ALDH3A2, ALDH2, ALDH1B1, ALDH9A1, ALDH7A1, AOC2

Subsystem: Arginine and proline metabolism